One subsystem of iSynCJ816_STAR (GabYvonDurocher/etcGEMs), a genome-scale metabolic model of an organism or community that the file does not name: 10 reactions and 10 genes.
The model file names no subsystems; reactions are grouped by the subsystem or pathway that their identifiers have in BiGG, VMH, KEGG or MetaCyc, so a group may be only a fragment of its pathway.

1. Beta-ketoacyl-ACP synthase, EC 2.3.1.180, 2.3.1.85, 2.3.1.86, 2.3.1.179, 2.3.1.-, 2.3.1.41
   Acetyl-ACP [cytosol] + H+ [cytosol] + Malonyl-[acyl-carrier protein] [cytosol] + 0.00135671 prot_pool pseudometabolite for unmeasured proteins [autoPACMEN] → Acyl carrier protein [cytosol] + Acetoacetyl-ACP [cytosol] + CO2 [cytosol]
   Genes: SGL_RS09720 or SGL_RS09325 or fabF [SGL_RS05665]
   KEGG R04355; MetaNetX MNXR100912

2. Acetyl-CoA ACP transacylase, EC 2.3.1.180, 2.3.1.85, 2.3.1.86, 2.3.1.179, 2.3.1.-, 2.3.1.38, 2.3.1.41
   Acyl carrier protein [cytosol] + Acetyl-CoA [cytosol] + 0.00514123 prot_pool pseudometabolite for unmeasured proteins [autoPACMEN] → Acetyl-ACP [cytosol] + CoA [cytosol]
   Genes: SGL_RS09325
   KEGG R01624; MetaNetX MNXR95376

3. Acetyl-CoA ACP transacylase, EC 2.3.1.180, 2.3.1.85, 2.3.1.86, 2.3.1.179, 2.3.1.-, 2.3.1.38, 2.3.1.41
   Acetyl-ACP [cytosol] + CoA [cytosol] + 0.00135671 prot_pool pseudometabolite for unmeasured proteins [autoPACMEN] → Acyl carrier protein [cytosol] + Acetyl-CoA [cytosol]
   Genes: SGL_RS09325
   KEGG R01624; MetaNetX MNXR95376

4. Malonyl-CoA-ACP transacylase, EC 2.3.1.85, 2.3.1.86, 2.3.1.0, 2.3.1.39, 2.3.1.-
   Acyl carrier protein [cytosol] + Malonyl CoA C24H33N7O19P3S [cytosol] + 0.00131541 prot_pool pseudometabolite for unmeasured proteins [autoPACMEN] → CoA [cytosol] + Malonyl-[acyl-carrier protein] [cytosol]
   Genes: fabD [SGL_RS05440]
   KEGG R01626; MetaNetX MNXR101421

5. Malonyl-ACP decarboxylase, EC 4.1.1.87
   H+ [cytosol] + Malonyl-[acyl-carrier protein] [cytosol] + 0.00224361 prot_pool pseudometabolite for unmeasured proteins [autoPACMEN] → Acetyl-ACP [cytosol] + CO2 [cytosol]
   Genes: SGL_RS14835
   KEGG R09482; MetaNetX MNXR101327

6. Beta-ketoacyl-ACP synthase (2), EC 2.3.1.180
   Acetyl-CoA [cytosol] + H+ [cytosol] + Malonyl-[acyl-carrier protein] [cytosol] + 0.00166684 prot_pool pseudometabolite for unmeasured proteins [autoPACMEN] → Acetoacetyl-ACP [cytosol] + CO2 [cytosol] + CoA [cytosol]
   Genes: fabF [SGL_RS05665] or SGL_RS09720
   KEGG R10707; MetaNetX MNXR100913

7. Malonyl-CoA-ACP transacylase, EC 2.3.1.85, 2.3.1.86, 2.3.1.0, 2.3.1.39, 2.3.1.-
   CoA [cytosol] + Malonyl-[acyl-carrier protein] [cytosol] + 0.00131541 prot_pool pseudometabolite for unmeasured proteins [autoPACMEN] → Acyl carrier protein [cytosol] + Malonyl CoA C24H33N7O19P3S [cytosol]
   Genes: fabD [SGL_RS05440]
   KEGG R01626; MetaNetX MNXR101421

8. Acetyl-CoA carboxylase, EC 6.4.1.2
   ADP C10H12N5O10P2 [cytosol] + H+ [cytosol] + Malonyl CoA C24H33N7O19P3S [cytosol] + Phosphate [cytosol] + 0.00379091 prot_pool pseudometabolite for unmeasured proteins [autoPACMEN] → Acetyl-CoA [cytosol] + ATP C10H12N5O13P3 [cytosol] + Bicarbonate [cytosol]
   Genes: accC [SGL_RS13980] and accD [SGL_RS12910] and accA [SGL_RS17700] and accB [SGL_RS13735]
   Rhea 11308, 11311; KEGG R00742; MetaNetX MNXR95219

9. Acetyl-CoA C-acetyltransferase, EC 2.3.1.9
   2 Acetyl-CoA [cytosol] + 3.74349e-05 prot_pool pseudometabolite for unmeasured proteins [autoPACMEN] → Acetoacetyl-CoA [cytosol] + CoA [cytosol]
   Genes: SGL_RS08620
   Rhea 21038, 21037; KEGG R00238; MetaNetX MNXR95194

10. Acetyl-CoA carboxylase, EC 6.4.1.2
   Acetyl-CoA [cytosol] + ATP C10H12N5O13P3 [cytosol] + Bicarbonate [cytosol] + 0.00379091 prot_pool pseudometabolite for unmeasured proteins [autoPACMEN] → ADP C10H12N5O10P2 [cytosol] + H+ [cytosol] + Malonyl CoA C24H33N7O19P3S [cytosol] + Phosphate [cytosol]
   Genes: accC [SGL_RS13980] and accD [SGL_RS12910] and accA [SGL_RS17700] and accB [SGL_RS13735]
   Rhea 11308, 11311; KEGG R00742; MetaNetX MNXR95219

Subsystem: Membrane Lipid Metabolism